Lactococcus lactis genome-scale model (opencobra/cobratoolbox): Maximizing Biosynthetic Precursors
Organism: Lactococcus lactis
12 reactions.

1. G6PextO
   D-glucose 6-phosphate [cytoplasm] -> G6PextX [external]

2. F6PextO
   D-fructose 6-phosphate [cytoplasm] -> F6PextX [external]

3. G3PextO
   D-glyceraldehyde 3-phosphate [cytoplasm] -> G3PextX [external]

4. R5PextO
   D-ribose 5-phosphate [cytoplasm] -> R5PextX [external]

5. E4PextO
   D-erythrose 4-phosphate [cytoplasm] -> E4PextX [external]

6. PEPextO
   phosphoenolpyruvate [cytoplasm] -> PEPextX [external]

7. PYRextO
   pyruvate [cytoplasm] -> PYRextX [external]

8. OAextO
   oxaloacetate [cytoplasm] -> OAextX [external]

9. AcCoAextO
   acetyl-CoA [cytoplasm] -> AcCoAextX [external]

10. GPextO
   glycerone phosphate [cytoplasm] -> GPextX [external]

11. sucCoAextO
   succinyl-CoA [cytoplasm] -> sucCoAextX [external]

12. OGextO
   2-oxoglutarate [cytoplasm] -> OGextX [external]